BT (cumbof/muODE): L-valine degradation II
Organism: an organism or community that the file does not name
23 reactions and 4 genes.

1. Ethanol:NAD+ oxidoreductase (rxn00543_c0), EC 1.1.1.1
   NAD + Ethanol <=> H+ + NADH + Acetaldehyde  (cytosol)
   Genes: CP092641_1_1662
   KEGG R00754; MetaNetX MNXR95725

2. Glycerol:NAD+ oxidoreductase (rxn00763_c0), EC 1.1.1.21
   NAD + Glycerol <=> H+ + NADH + D-Glyceraldehyde  (cytosol)
   Genes: CP092641_1_1662 or CP092641_1_4116 or CP092641_1_533
   KEGG R01036; MetaNetX MNXR95709

3. L-Leucine:2-oxoglutarate aminotransferase (rxn00806_c0), EC 2.6.1.42
   2-Oxoglutarate + L-Leucine <=> L-Glutamate + 4MOP  (cytosol)
   Genes: CP092641_1_1786
   KEGG R01090; MetaNetX MNXR96229

4. L-Valine:2-oxoglutarate aminotransferase (rxn00903_c0), EC 2.6.1.42
   2-Oxoglutarate + L-Valine <=> L-Glutamate + 3-Methyl-2-oxobutanoate  (cytosol)
   Genes: CP092641_1_1786
   KEGG R01214; MetaNetX MNXR96230

5. L-Isoleucine:2-oxoglutarate aminotransferase (rxn01575_c0), EC 2.6.1.42
   2-Oxoglutarate + L-Isoleucine <=> L-Glutamate + 3MOP  (cytosol)
   Genes: CP092641_1_1786
   KEGG R02199; MetaNetX MNXR96228

6. (3S)-3-Methyl-2-oxopentanoate carboxy-lyase (rxn02748_c0), EC 4.1.1.72
   H+ + 3MOP => CO2 + 2-Methylbutanal  (cytosol)
   KEGG R03894; MetaNetX MNXR94925

7. Retinol:NAD+ oxidoreductase (rxn01530_c0), EC 1.1.1.1
   NAD + Retinol <=> H+ + NADH + Retinal  (cytosol)
   Genes: CP092641_1_1662
   KEGG R02124; MetaNetX MNXR103439

8. (R)-Mevalonate:NAD+ oxidoreductase (rxn01608_c0), EC 1.1.1.1
   NADH + Mevaldate => NAD + Mevalonic acid  (cytosol)
   Genes: CP092641_1_1662
   KEGG R02246; MetaNetX MNXR107403

9. Propane-1,3-diol:NAD+ 1-oxidoreductase (rxn01710_c0), EC 1.1.1.1
   H+ + NADH + Propanal <=> NAD + Optal  (cytosol)
   Genes: CP092641_1_1662
   KEGG R02377; MetaNetX MNXR95727

10. Phenylethylalcohol:NAD+ oxidoreductase (rxn01902_c0), EC 1.1.1.1
   NAD + 2-phenylethanol <=> H+ + NADH + alpha-Tolualdehyde  (cytosol)
   Genes: CP092641_1_1662
   KEGG R02611; MetaNetX MNXR95722

11. 4-Hydroxyphenylethanol:NAD+ oxidoreductase (rxn02996_c0), EC 1.1.1.1
   NAD + Tyrosol <=> H+ + NADH + 4-Hydroxyphenylacetaldehyde  (cytosol)
   Genes: CP092641_1_1662
   KEGG R04304; MetaNetX MNXR108795

12. rxn03282 (rxn03282_c0), EC 1.1.1.1
   NAD + 5beta-Cholestane-3alpha,7alpha,26-triol <=> H+ + NADH + 3alpha,7alpha-Dihydroxy-5beta-cholestan-26-al  (cytosol)
   Genes: CP092641_1_1662
   KEGG R04805; MetaNetX MNXR109129

13. 3,4-Dihydroxyphenylethyleneglycol:NAD+ oxidoreductase (rxn03333_c0), EC 1.1.1.1
   NAD + 3,4-Dihydroxyphenylethyleneglycol <=> H+ + NADH + 3,4-Dihydroxymandelaldehyde  (cytosol)
   Genes: CP092641_1_1662
   KEGG R04880; MetaNetX MNXR94833

14. 3-Methylbutanol:NAD(P) oxidoreductase (rxn03955_c0), EC 1.1.1.1
   NAD + Isoamyl alcohol <=> H+ + NADH + 3-Methylbutanal  (cytosol)
   Genes: CP092641_1_1662
   MetaNetX MNXR95720

15. 1-hydroxymethylnaphthalene:NAD+ oxidoreductase (rxn04726_c0), EC 1.1.1.1
   NAD + 1-Naphthalenemethanol <=> H+ + NADH + 1-Naphthaldehyde  (cytosol)
   Genes: CP092641_1_1662
   KEGG R06917; MetaNetX MNXR110642

16. (2-naphthyl)methanol:NAD+ oxidoreductase (rxn04736_c0), EC 1.1.1.1
   NAD + (2-Naphthyl)methanol <=> H+ + NADH + 2-Naphthaldehyde  (cytosol)
   Genes: CP092641_1_1662
   KEGG R06927; MetaNetX MNXR110652

17. Trichloroethanol:NAD+ oxidoreductase (rxn04908_c0), EC 1.1.1.1
   H+ + NADH + Chloral hydrate => H2O + NAD + Trichloroethanol  (cytosol)
   Genes: CP092641_1_1662
   KEGG R07105; MetaNetX MNXR110813

18. alcophosphamide:NAD+ oxidoreductase (rxn11809_c0), EC 1.1.1.1
   H+ + NADH + Aldophosphamide <=> NAD + Alcophosphamide  (cytosol)
   Genes: CP092641_1_1662
   KEGG R08281; MetaNetX MNXR111836

19. 2-phenyl-1,3-propanediol monocarbamate:NAD+ oxidoreductase (rxn11834_c0), EC 1.1.1.1
   NAD + 2-Phenyl-1,3-propanediol monocarbamate <=> H+ + NADH + 3-Carbamoyl-2-phenylpropionaldehyde  (cytosol)
   Genes: CP092641_1_1662
   KEGG R08306; MetaNetX MNXR111858

20. 4-hydroxy-5-phenyltetrahydro-1,3-oxazin-2-one:NAD+ oxidoreductase (rxn11838_c0), EC 1.1.1.1
   NAD + 4-Hydroxy-5-phenyltetrahydro-1,3-oxazin-2-one <=> H+ + NADH + 5-Phenyl-1,3-oxazinane-2,4-dione  (cytosol)
   Genes: CP092641_1_1662
   KEGG R08310; MetaNetX MNXR111862

21. aldehyde dehydrogenase (isobutyl alcohol, NAD) (rxn13224_c0), EC 1.1.1.1
   H+ + NADH + 2-methylpropanal => NAD + Isobutyl alcohol  (cytosol)
   Genes: CP092641_1_1662
   MetaNetX MNXR95718

22. trans-3-Chloro-2-propene-1-ol:NAD+ oxidoreductase (rxn14054_c0), EC 1.1.1.1
   NAD + trans-3-Chloro-2-propene-1-ol <=> H+ + NADH + 3-Chloroallyl aldehyde  (cytosol)
   Genes: CP092641_1_1662
   KEGG R05233; MetaNetX MNXR109409

23. cis-3-Chloro-2-propene-1-ol:NAD+ oxidoreductase (rxn14089_c0), EC 1.1.1.1
   NAD + cis-3-Chloro-2-propene-1-ol <=> H+ + NADH + cis-3-Chloroallyl aldehyde  (cytosol)
   Genes: CP092641_1_1662
   KEGG R05234; MetaNetX MNXR109410